# Metabolic pathways - Clostridium hylemonae (part 5 of 6)
KEGG pathway chyl01100
Organism: Clostridium hylemonae (Prokaryotes > Bacteria > Clostridia > Lachnoclostridium)
Genes are placed on KEGG's reference pathway by orthology. The organism may not use every step.

## Further reactions
Tetrahydrofolate <=> 5,10-Methenyltetrahydrofolate. 5'-Phosphoribosylglycinamide + 5,10-Methenyltetrahydrofolate + H2O <=> 5'-Phosphoribosyl-N-formylglycinamide + Tetrahydrofolate (R04326, EC 2.1.2.2). Catalysed by phosphoribosylglycinamide formyltransferase 1: PurN.
Folate <=> Tetrahydrofolate. Tetrahydrofolate + 2 NADP+ <=> Folate + 2 NADPH + 2 H+ (R00940, EC 1.5.1.3). Catalysed by dihydrofolate reductase: folA.
Dihydrofolate <=> Folate. Dihydrofolate + NADP+ <=> Folate + NADPH + H+ (R02236, EC 1.5.1.3). Catalysed by dihydrofolate reductase: folA.
L-Methionine <=> Methanethiol. O-Acetyl-L-homoserine + Methanethiol <=> L-Methionine + Acetate (R00651, EC 2.5.1.49). Catalysed by O-acetylhomoserine (thiol)-lyase: CE91St63_11060, CE91St63_17010.
P1,P4-Bis(5'-adenosyl)tetraphosphate <=> ADP. P1,P4-Bis(5'-adenosyl)tetraphosphate + H2O <=> 2 ADP (R00125, EC 3.6.1.41). Catalysed by bis(5'-nucleosyl)-tetraphosphatase (symmetrical): yqeK (CE91St63_17870).
Adenosine <=> Adenine. Adenosine + Orthophosphate <=> Adenine + alpha-D-Ribose 1-phosphate (R01561, EC 2.4.2.1). Catalysed by purine-nucleoside phosphorylase: deoD; purine-nucleoside/S-methyl-5'-thioadenosine phosphorylase / adenosine deaminase: CE91St63_19470.
AMP <=> Adenine. AMP + Diphosphate <=> Adenine + 5-Phospho-alpha-D-ribose 1-diphosphate (R00190, EC 2.4.2.7). Catalysed by adenine phosphoribosyltransferase: apt (CE91St63_21980).
dATP <=> dADP. dATP + Pyruvate <=> dADP + Phosphoenolpyruvate (R01138, EC 2.7.1.40). Catalysed by pyruvate kinase: pyk.
dADP <=> dAMP. ATP + dAMP <=> ADP + dADP (R01547, EC 2.7.4.3). Catalysed by adenylate kinase: adk.
dAMP <=> Deoxyadenosine. dAMP + H2O <=> Deoxyadenosine + Orthophosphate (R02088, EC 3.1.3.5). Catalysed by 5'/3'-nucleotidase: CE91St63_09340.
Deoxyadenosine <=> Adenine. Deoxyadenosine + Orthophosphate <=> Adenine + 2-Deoxy-D-ribose 1-phosphate (R02557, EC 2.4.2.1). Catalysed by purine-nucleoside phosphorylase: deoD.
ATP <=> dATP. ATP + Formate <=> dATP + CO2 + H2O (R11634, EC 1.1.98.6). Catalysed by ribonucleoside-triphosphate reductase (formate): nrdD_1, nrdD_2.
Dimethyl sulfide <=> Dimethyl sulfoxide. Dimethyl sulfide + Menaquinone + H2O <=> Dimethyl sulfoxide + Menaquinol (R09501, EC 1.8.5.3). Catalysed by anaerobic dimethyl sulfoxide reductase subunit B: CE91St63_05570.
Cob(I)yrinate a,c diamide <=> Adenosyl cobyrinate a,c diamide. Cob(I)yrinate a,c diamide + ATP <=> Adenosyl cobyrinate a,c diamide + Triphosphate (R05220, EC 2.5.1.17). Catalysed by cob(I)alamin adenosyltransferase: CE91St63_28920.
1-(5'-Phosphoribosyl)-5-amino-4-imidazolecarboxamide <=> 5-Amino-4-imidazolecarboxyamide. 1-(5'-Phosphoribosyl)-5-amino-4-imidazolecarboxamide + Diphosphate <=> 5-Amino-4-imidazolecarboxyamide + 5-Phospho-alpha-D-ribose 1-diphosphate (R04378, EC 2.4.2.7). Catalysed by adenine phosphoribosyltransferase: apt.
Hypoxanthine <=> Adenine. Adenine + H2O <=> Hypoxanthine + Ammonia (R01244, EC 3.5.4.2). Catalysed by adenine deaminase: CE91St63_11530, ade (CE91St63_19260).
Hypoxanthine <=> Deoxyinosine. Deoxyinosine + Orthophosphate <=> Hypoxanthine + 2-Deoxy-D-ribose 1-phosphate (R02748, EC 2.4.2.1). Catalysed by purine-nucleoside phosphorylase: deoD.
IMP <=> Hypoxanthine. IMP + Diphosphate <=> Hypoxanthine + 5-Phospho-alpha-D-ribose 1-diphosphate (R01132, EC 2.4.2.8). Catalysed by hypoxanthine phosphoribosyltransferase: hprT.
Dimethylallyl diphosphate <=> tRNA containing 6-isopentenyladenosine. Dimethylallyl diphosphate + tRNA adenine <=> Diphosphate + tRNA containing 6-isopentenyladenosine (R01122, EC 2.5.1.75). Catalysed by tRNA dimethylallyltransferase: miaA (CE91St63_17360).
2-Oxobutanoate <=> Propanoyl-CoA. 2 Oxidized ferredoxin + 2-Oxobutanoate + CoA <=> 2 Reduced ferredoxin + Propanoyl-CoA + CO2 + 2 H+ (R01199, EC 1.2.7.1). Catalysed by pyruvate ferredoxin oxidoreductase beta subunit: CE91St63_20500; pyruvate ferredoxin oxidoreductase gamma subunit: CE91St63_20530.
2-Oxobutanoate <=> Propanoyl-CoA. 2-Oxobutanoate + CoA <=> Propanoyl-CoA + Formate (R06987, EC 2.3.1.54). Catalysed by formate C-acetyltransferase: pflB, plfB.
(S)-3-Methyl-2-oxopentanoic acid <=> (S)-2-Methylbutanoyl-CoA. (S)-3-Methyl-2-oxopentanoic acid + CoA + 2 Oxidized ferredoxin <=> (S)-2-Methylbutanoyl-CoA + CO2 + 2 Reduced ferredoxin + H+ (R08567, EC 1.2.7.7). Catalysed by 2-oxoisovalerate ferredoxin oxidoreductase delta subunit: CE91St63_20520.
D-Fructose <=> D-Fructose 6-phosphate. ATP + D-Fructose <=> ADP + D-Fructose 6-phosphate (R00760, EC 2.7.1.4). Catalysed by fructokinase: scrK_1 (CE91St63_10690), scrK_2 (CE91St63_30110).
D-Fructose 1-phosphate <=> Glycerone phosphate. D-Fructose 1-phosphate <=> Glycerone phosphate + D-Glyceraldehyde (R02568, EC 4.1.2.13). Catalysed by fructose-bisphosphate aldolase, class II: fbaA, CE91St63_09090, CE91St63_24750, CE91St63_29850, CE91St63_30060, CE91St63_30800, CE91St63_31930, CE91St63_33130.
D-Fructose 1-phosphate <=> D-Fructose 1,6-bisphosphate. ATP + D-Fructose 1-phosphate <=> ADP + D-Fructose 1,6-bisphosphate (R13203, EC 2.7.1.56). Catalysed by 1-phosphofructokinase: fruK (CE91St63_11100), CE91St63_31650.
D-Fructose <=> D-Fructose 1-phosphate. Protein N(pi)-phospho-L-histidine + D-Fructose <=> Protein histidine + D-Fructose 1-phosphate (R03232, EC 2.7.1.202). Catalysed by fructose PTS system EIIBC or EIIC component: fruABC (CE91St63_11110).
alpha-D-Glucose <=> beta-D-Glucose (R01602, EC 5.1.3.3). Catalysed by aldose 1-epimerase: galM, CE91St63_04200, CE91St63_22630.
beta-D-Glucose <=> beta-D-Glucose 6-phosphate. ATP + beta-D-Glucose <=> ADP + beta-D-Glucose 6-phosphate (R01600, EC 2.7.1.2). Catalysed by glucokinase: glcK.
beta-D-Glucose <=> beta-D-Glucose 6-phosphate. beta-D-Glucose + ADP <=> beta-D-Glucose 6-phosphate + AMP (R09086, EC 2.7.1.147). Catalysed by ADP-dependent phosphofructokinase/glucokinase: CE91St63_33110.
alpha-D-Glucose <=> Dextrin. Dextrin + H2O <=> D-Glucose + Dextrin (R01791, EC 3.2.1.10). Catalysed by oligo-1,6-glucosidase: CE91St63_24240.
CTP <=> CMP. CTP + H2O <=> CMP + Diphosphate (R00515, EC 3.6.1.-). Catalysed by nucleoside triphosphate pyrophosphatase: maf (CE91St63_16170).
CMP <=> Cytidine. CMP + H2O <=> Cytidine + Orthophosphate (R00511, EC 3.1.3.5). Catalysed by 5'/3'-nucleotidase: CE91St63_09340.
Cytidine <=> Uridine. Cytidine + H2O <=> Uridine + Ammonia (R01878, EC 3.5.4.5). Catalysed by cytidine deaminase: cdd (CE91St63_14470).
CMP <=> Cytidine. ATP + Cytidine <=> ADP + CMP (R00513, EC 2.7.1.48). Catalysed by uridine kinase: CE91St63_14310.
CMP <=> Cytidine. UTP + Cytidine <=> UDP + CMP (R00516). Catalysed by uridine kinase: CE91St63_14310.
CMP <=> Cytidine. GTP + Cytidine <=> GDP + CMP (R00517, EC 2.7.1.48). Catalysed by uridine kinase: CE91St63_14310.
CMP <=> Cytidine. dATP + Cytidine <=> dADP + CMP (R01548). Catalysed by uridine kinase: CE91St63_14310.
CMP <=> Cytidine. dGTP + Cytidine <=> dGDP + CMP (R02091). Catalysed by uridine kinase: CE91St63_14310.
CMP <=> Cytidine. dCTP + Cytidine <=> dCDP + CMP (R02371). Catalysed by uridine kinase: CE91St63_14310.
CMP <=> Cytidine. dUTP + Cytidine <=> dUDP + CMP (R02372). Catalysed by uridine kinase: CE91St63_14310.
CDP <=> CMP. ATP + CMP <=> ADP + CDP (R00512, EC 2.7.4.25). Catalysed by CMP/dCMP kinase: cmk (CE91St63_18760).
dUMP <=> dCMP. dCMP + H2O <=> dUMP + Ammonia (R01663, EC 3.5.4.12). Catalysed by dCMP deaminase: CE91St63_35650.
dUTP <=> UTP. UTP + Formate <=> dUTP + CO2 + H2O (R11635, EC 1.1.98.6). Catalysed by ribonucleoside-triphosphate reductase (formate): nrdD_1, nrdD_2.
CTP <=> dCTP. CTP + Formate <=> dCTP + CO2 + H2O (R11636, EC 1.1.98.6). Catalysed by ribonucleoside-triphosphate reductase (formate): nrdD_1, nrdD_2.
5-Aminopentanoate <=> D-Proline (R02825, EC 1.21.4.1). Catalysed by D-proline reductase (dithiol) PrdA: prdA (CE91St63_04810); D-proline reductase (dithiol) PrdB: prdB (CE91St63_04830).
Glutaconyl-1-CoA <=> Crotonoyl-CoA. Glutaconyl-1-CoA <=> Crotonoyl-CoA + CO2 (R03028, EC 1.3.8.6, 7.2.4.5). Catalysed by carboxybiotin decarboxylase: CE91St63_18800.
D-Lysine <=> 6-Amino-2-oxohexanoate. D-Lysine + 2-Oxo acid <=> 6-Amino-2-oxohexanoate + D-Amino acid (R02851, EC 2.6.1.21). Catalysed by D-alanine transaminase: CE91St63_00860.
D-Serine <=> Pyruvate. D-Serine <=> Pyruvate + Ammonia (R00221, EC 4.3.1.18). Catalysed by D-serine dehydratase: dsdA (CE91St63_11200).
L-Serine <=> Dehydroalanine. L-Serine <=> Dehydroalanine + H2O (R00590, EC 4.3.1.17). Catalysed by L-serine dehydratase: sdaA, sdhB.
L-Serine <=> 5,10-Methylenetetrahydromethanopterin. L-Serine + 5,6,7,8-Tetrahydromethanopterin <=> 5,10-Methylenetetrahydromethanopterin + Glycine + H2O (R09099, EC 2.1.2.1). Catalysed by glycine hydroxymethyltransferase: glyA.
D-Glycerate <=> 2-Hydroxy-3-oxopropanoate. D-Glycerate + NAD+ <=> 2-Hydroxy-3-oxopropanoate + NADH + H+ (R01745, EC 1.1.1.60). Catalysed by 2-hydroxy-3-oxopropionate reductase: garR (CE91St63_19900).
D-Glycerate <=> 2-Hydroxy-3-oxopropanoate. D-Glycerate + NADP+ <=> 2-Hydroxy-3-oxopropanoate + NADPH + H+ (R01747, EC 1.1.1.60). Catalysed by 2-hydroxy-3-oxopropionate reductase: garR.
Hydroxyproline <=> L-1-Pyrroline-3-hydroxy-5-carboxylate. Hydroxyproline + NAD+ <=> L-1-Pyrroline-3-hydroxy-5-carboxylate + NADH + H+ (R03291, EC 1.5.1.2). Catalysed by pyrroline-5-carboxylate reductase: proC_1, proC_2, proC_3, proC1.
Hydroxyproline <=> L-1-Pyrroline-3-hydroxy-5-carboxylate. Hydroxyproline + NADP+ <=> L-1-Pyrroline-3-hydroxy-5-carboxylate + NADPH + H+ (R03293, EC 1.5.1.2). Catalysed by pyrroline-5-carboxylate reductase: proC_1, proC_2, proC_3, proC1.
Hydroxyproline <=> (S)-1-Pyrroline-5-carboxylate. Hydroxyproline <=> (S)-1-Pyrroline-5-carboxylate + H2O (R11819, EC 4.2.1.172). Catalysed by trans-4-hydroxy-L-proline dehydratase: pflD_2 (CE91St63_26530).
L-Proline <=> D-Proline (R01255, EC 5.1.1.4). Catalysed by proline racemase: CE91St63_04790.
alpha-D-Ribose 1-phosphate <=> D-Ribose 5-phosphate (R01057, EC 5.4.2.2, 5.4.2.7). Catalysed by phosphoglucomutase: CE91St63_01400; phosphopentomutase: deoB (CE91St63_14480).
UMP <=> UTP. UTP + H2O <=> UMP + Diphosphate (R00662, EC 3.6.1.-). Catalysed by nucleoside triphosphate pyrophosphatase: maf.
UMP <=> Uridine. UMP + H2O <=> Uridine + Orthophosphate (R00963, EC 3.1.3.5). Catalysed by 5'/3'-nucleotidase: CE91St63_09340.
UMP <=> Uracil. UMP + Diphosphate <=> Uracil + 5-Phospho-alpha-D-ribose 1-diphosphate (R00966, EC 2.4.2.9). Catalysed by uracil phosphoribosyltransferase: upp (CE91St63_35660).
UMP <=> Uridine. UTP + Uridine <=> UDP + UMP (R00967). Catalysed by uridine kinase: CE91St63_14310.
UMP <=> Uridine. GTP + Uridine <=> GDP + UMP (R00968, EC 2.7.1.48). Catalysed by uridine kinase: CE91St63_14310.
UMP <=> Uridine. ITP + Uridine <=> IDP + UMP (R00970). Catalysed by uridine kinase: CE91St63_14310.
UMP <=> Uridine. dGTP + Uridine <=> dGDP + UMP (R01880). Catalysed by uridine kinase: CE91St63_14310.
UMP <=> Uridine. dTTP + Uridine <=> dTDP + UMP (R02097). Catalysed by uridine kinase: CE91St63_14310.
UMP <=> Uridine. dCTP + Uridine <=> dCDP + UMP (R02327). Catalysed by uridine kinase: CE91St63_14310.
UMP <=> Uridine. dUTP + Uridine <=> dUDP + UMP (R02332). Catalysed by uridine kinase: CE91St63_14310.
Thiamin diphosphate <=> Thiamin monophosphate. Thiamin diphosphate + H2O <=> Thiamin monophosphate + Orthophosphate (R00615, EC 3.6.1.-). Catalysed by ribosome biogenesis GTPase / thiamine phosphate phosphatase: rsgA.
Thiamin diphosphate <=> Thiamin triphosphate. Thiamin diphosphate + ADP <=> Thiamin triphosphate + AMP (R11319, EC 2.7.4.3). Catalysed by adenylate kinase: adk.
myo-Inositol <=> 2,4,6/3,5-Pentahydroxycyclohexanone. myo-Inositol + NAD+ <=> 2,4,6/3,5-Pentahydroxycyclohexanone + NADH + H+ (R01183, EC 1.1.1.18). Catalysed by myo-inositol 2-dehydrogenase / D-chiro-inositol 1-dehydrogenase: CE91St63_12620, CE91St63_12640.
meso-2,6-Diaminoheptanedioate <=> UDP-N-acetylmuramoyl-L-alanyl-gamma-D-glutamyl-meso-2,6-diaminopimelate. ATP + UDP-N-acetylmuramoyl-L-alanyl-D-glutamate + meso-2,6-Diaminoheptanedioate <=> ADP + Orthophosphate + UDP-N-acetylmuramoyl-L-alanyl-gamma-D-glutamyl-meso-2,6-diaminopimelate (R02788, EC 6.3.2.13). Catalysed by UDP-N-acetylmuramoyl-L-alanyl-D-glutamate--2,6-diaminopimelate ligase: murE1 (CE91St63_27470).
UDP-N-acetylmuramoyl-L-alanyl-gamma-D-glutamyl-meso-2,6-diaminopimelate <=> UDP-N-acetylmuramoyl-L-alanyl-D-glutamyl-6-carboxy-L-lysyl-D-alanyl-D-alanine. ATP + UDP-N-acetylmuramoyl-L-alanyl-gamma-D-glutamyl-meso-2,6-diaminopimelate + D-Alanyl-D-alanine <=> ADP + Orthophosphate + UDP-N-acetylmuramoyl-L-alanyl-D-glutamyl-6-carboxy-L-lysyl-D-alanyl-D-alanine (R04617, EC 6.3.2.10). Catalysed by UDP-N-acetylmuramoyl-tripeptide--D-alanyl-D-alanine ligase: murF (CE91St63_03590).
UDP-N-acetylmuramoyl-L-alanyl-D-glutamyl-6-carboxy-L-lysyl-D-alanyl-D-alanine <=> Undecaprenyl-diphospho-N-acetylmuramoyl-L-alanyl-D-glutamyl-meso-2,6-diaminopimeloyl-D-alanyl-D-alanine. UDP-N-acetylmuramoyl-L-alanyl-D-glutamyl-6-carboxy-L-lysyl-D-alanyl-D-alanine + di-trans,poly-cis-Undecaprenyl phosphate <=> UMP + Undecaprenyl-diphospho-N-acetylmuramoyl-L-alanyl-D-glutamyl-meso-2,6-diaminopimeloyl-D-alanyl-D-alanine (R05630, EC 2.7.8.13). Catalysed by phospho-N-acetylmuramoyl-pentapeptide-transferase: mraY (CE91St63_22200).
Undecaprenyl-diphospho-N-acetylmuramoyl-L-alanyl-D-glutamyl-meso-2,6-diaminopimeloyl-D-alanyl-D-alanine <=> Undecaprenyl-diphospho-N-acetylmuramoyl-(N-acetylglucosamine)-L-alanyl-D-glutamyl-meso-2,6-diaminopimeloyl-D-alanyl-D-alanine. Undecaprenyl-diphospho-N-acetylmuramoyl-L-alanyl-D-glutamyl-meso-2,6-diaminopimeloyl-D-alanyl-D-alanine + UDP-N-acetyl-alpha-D-glucosamine <=> Undecaprenyl-diphospho-N-acetylmuramoyl-(N-acetylglucosamine)-L-alanyl-D-glutamyl-meso-2,6-diaminopimeloyl-D-alanyl-D-alanine + UDP (R05032, EC 2.4.1.227). Catalysed by UDP-N-acetylglucosamine--N-acetylmuramyl-(pentapeptide) pyrophosphoryl-undecaprenol N-acetylglucosamine transferase: murG (CE91St63_35480).
Sucrose <=> D-Glucose + D-Fructose. Sucrose + H2O <=> D-Fructose + D-Glucose (R00801, EC 3.2.1.10, 3.2.1.20, 3.2.1.26). Catalysed by oligo-1,6-glucosidase: CE91St63_24240; alpha-glucosidase: CE91St63_01500; beta-fructofuranosidase: CE91St63_23070.
Sucrose <=> D-Fructose. Sucrose + Amylose <=> D-Fructose + Amylose (R01823, EC 2.4.1.4). Catalysed by amylosucrase: CE91St63_23780.
Cellobiose <=> D-Glucose. Cellobiose + H2O <=> 2 D-Glucose (R00306, EC 3.2.1.21). Catalysed by beta-glucosidase: CE91St63_00660.
Cellodextrin <=> Cellobiose. Cellodextrin + (n-2) H2O <=> (n-2) D-Glucose + Cellobiose (R02887, EC 3.2.1.21). Catalysed by beta-glucosidase: CE91St63_00660.
beta-D-Glucoside <=> D-Glucose. beta-D-Glucoside + H2O <=> D-Glucose + ROH (R03527, EC 3.2.1.21). Catalysed by beta-glucosidase: CE91St63_00660.
D-Glucuronolactone <=> D-Glucarate. D-Glucuronolactone + NAD+ + 2 H2O <=> D-Glucarate + NADH + H+ (R02957, EC 1.2.1.3). Catalysed by aldehyde dehydrogenase (NAD+): CE91St63_26390.
3-Dehydro-L-gulonate <=> 3-Dehydro-L-gulonate 6-phosphate. 3-Dehydro-L-gulonate + ATP <=> 3-Dehydro-L-gulonate 6-phosphate + ADP (R07127, EC 2.7.1.53). Catalysed by L-xylulokinase: CE91St63_05510, CE91St63_33380.
L-Xylulose <=> L-Xylulose 5-phosphate. ATP + L-Xylulose <=> ADP + L-Xylulose 5-phosphate (R01901, EC 2.7.1.53). Catalysed by L-xylulokinase: CE91St63_05510, CE91St63_33380.
L-Xylulose <=> L-Xylulose 1-phosphate. ATP + L-Xylulose <=> ADP + L-Xylulose 1-phosphate (R01902, EC 2.7.1.5). Catalysed by rhamnulokinase: rhaB_1 (CE91St63_30400), CE91St63_31680, rhaB_2 (CE91St63_31920), rhaB_3 (CE91St63_31940).
L-Xylulose 1-phosphate <=> Glycolaldehyde. L-Xylulose 1-phosphate <=> Glycerone phosphate + Glycolaldehyde (R01785, EC 4.1.2.19). Catalysed by rhamnulose-1-phosphate aldolase: rhaD (CE91St63_31690).
L-Arabinose <=> L-Ribulose (R01761, EC 5.3.1.4). Catalysed by L-arabinose isomerase: araA (CE91St63_31750).
Indole-3-acetaldehyde <=> Indole-3-acetate. Indole-3-acetaldehyde + NAD+ + H2O <=> Indole-3-acetate + NADH + H+ (R02678, EC 1.2.1.3). Catalysed by aldehyde dehydrogenase (NAD+): CE91St63_26390.
(Indol-3-yl)acetamide <=> Indole-3-acetate. (Indol-3-yl)acetamide + H2O <=> Indole-3-acetate + Ammonia (R03096, EC 3.5.1.4). Catalysed by amidase: CE91St63_10030.
alpha-Oxo-benzeneacetic acid <=> Benzoyl-CoA. alpha-Oxo-benzeneacetic acid + CoA + NAD+ <=> Benzoyl-CoA + CO2 + NADH + H+ (R02450, EC 1.2.1.58). Catalysed by phenylglyoxylate dehydrogenase alpha subunit: porA (CE91St63_20510).
L-Formylkynurenine <=> Formylanthranilate. L-Formylkynurenine + H2O <=> Formylanthranilate + L-Alanine (R03936, EC 3.7.1.3). Catalysed by kynureninase: kynU.
Anthranilate <=> L-Kynurenine. L-Kynurenine + H2O <=> Anthranilate + L-Alanine (R00987, EC 3.7.1.3). Catalysed by kynureninase: kynU.
3-Hydroxyanthranilate <=> Cinnavalininate. 2 3-Hydroxyanthranilate + 4 Oxygen <=> Cinnavalininate + 2 Superoxide + 2 Hydrogen peroxide + 2 H+ (R02670, EC 1.11.1.6). Catalysed by catalase: katA (CE91St63_02120).
Nicotinate D-ribonucleotide <=> Nicotinate. Nicotinate D-ribonucleotide + Diphosphate + ADP + Orthophosphate <=> Nicotinate + 5-Phospho-alpha-D-ribose 1-diphosphate + ATP + H2O + H+ (R01724, EC 6.3.4.21). Catalysed by nicotinate phosphoribosyltransferase: CE91St63_03610.
Nicotinate D-ribonucleotide <=> Deamino-NAD+. Deamino-NAD+ + H2O <=> AMP + Nicotinate D-ribonucleotide (R03004, EC 3.6.1.22). Catalysed by NAD+ diphosphatase: CE91St63_07420.
Nicotinate D-ribonucleotide <=> Nicotinate D-ribonucleoside. Nicotinate D-ribonucleotide + H2O <=> Nicotinate D-ribonucleoside + Orthophosphate (R03346, EC 3.1.3.5). Catalysed by 5'/3'-nucleotidase: CE91St63_09340.
Nicotinate D-ribonucleoside <=> Nicotinate. Nicotinate D-ribonucleoside + Orthophosphate <=> Nicotinate + alpha-D-Ribose 1-phosphate + H+ (R02295, EC 2.4.2.1). Catalysed by purine-nucleoside phosphorylase: deoD.
NAD+ <=> NADP+. ATP + NAD+ <=> ADP + NADP+ (R00104, EC 2.7.1.23). Catalysed by NAD+ kinase: nadK (CE91St63_16020).
NAD+ <=> Nicotinamide. NAD+ + Histone N6-acetyl-L-lysine + H2O <=> Nicotinamide + Histone-L-lysine + O-Acetyl-ADP-ribose + H+ (R10633, EC 2.3.1.286). Catalysed by NAD-dependent protein deacetylase/lipoamidase: sir2 (CE91St63_14120), cobB (CE91St63_29340).
NAD+ <=> Nicotinamide. NAD+ + Protein N6-acetyl-L-lysine + H2O <=> Nicotinamide + Protein lysine + O-Acetyl-ADP-ribose + H+ (R10634, EC 2.3.1.286). Catalysed by NAD-dependent protein deacetylase/lipoamidase: sir2, cobB.
dGDP <=> dGTP. dGTP + Pyruvate <=> dGDP + Phosphoenolpyruvate (R01858, EC 2.7.1.40). Catalysed by pyruvate kinase: pyk.
dGDP <=> dGMP. ATP + dGMP <=> ADP + dGDP (R02090, EC 2.7.4.8). Catalysed by guanylate kinase: gmk.
dCDP <=> dCMP. ATP + dCMP <=> ADP + dCDP (R01665, EC 2.7.4.25). Catalysed by CMP/dCMP kinase: cmk.
4-Methyl-2-oxopentanoate <=> 3-Methylbutanoyl-CoA. 4-Methyl-2-oxopentanoate + CoA + 2 Oxidized ferredoxin <=> 3-Methylbutanoyl-CoA + CO2 + 2 Reduced ferredoxin + H+ (R08566, EC 1.2.7.7). Catalysed by 2-oxoisovalerate ferredoxin oxidoreductase delta subunit: CE91St63_20520.
L-Alanine <=> Pyruvate. L-Alanine + NAD+ + H2O <=> Pyruvate + Ammonia + NADH + H+ (R00396, EC 1.4.1.1). Catalysed by alanine dehydrogenase: ald (CE91St63_07240), CE91St63_09920.
L-Alanine <=> D-Alanine (R00401, EC 5.1.1.1). Catalysed by alanine racemase: CE91St63_16960.
4-Guanidinobutanamide <=> 4-Guanidinobutanoate. 4-Guanidinobutanamide + H2O <=> 4-Guanidinobutanoate + Ammonia (R03180, EC 3.5.1.4). Catalysed by amidase: CE91St63_10030.
D-Arginine <=> 5-Guanidino-2-oxopentanoate. D-Arginine + 2-Oxo acid <=> 5-Guanidino-2-oxopentanoate + D-Amino acid (R02924, EC 2.6.1.21). Catalysed by D-alanine transaminase: CE91St63_00860.
Indole <=> L-Tryptophan. L-Serine + Indole <=> L-Tryptophan + H2O (R00674, EC 4.2.1.20). Catalysed by tryptophan synthase beta chain: CE91St63_24570.
Pyridoxamine phosphate <=> Pyridoxamine. ATP + Pyridoxamine <=> ADP + Pyridoxamine phosphate (R02493, EC 2.7.1.35). Catalysed by pyridoxine kinase: CE91St63_06260.
O-Phospho-L-serine <=> L-Cysteine. O-Phospho-L-serine + Hydrogen sulfide <=> L-Cysteine + Orthophosphate (R07274, EC 2.5.1.47). Catalysed by cysteine synthase: CE91St63_07350, cysK.
dTTP <=> dTMP. dTTP + H2O <=> dTMP + Diphosphate (R11323, EC 3.6.1.-). Catalysed by nucleoside triphosphate pyrophosphatase: maf.
Thymidine <=> dTMP. dTMP + H2O <=> Thymidine + Orthophosphate (R01569, EC 3.1.3.5). Catalysed by 5'/3'-nucleotidase: CE91St63_09340.
Biotin <=> Biotinyl-5'-AMP. ATP + Biotin <=> Diphosphate + Biotinyl-5'-AMP (R01074, EC 6.3.4.15). Catalysed by BirA family transcriptional regulator, biotin operon repressor / biotin---[acetyl-CoA-carboxylase] ligase: birA (CE91St63_33560).
Biotinyl-5'-AMP <=> Holo-[carboxylase]. Biotinyl-5'-AMP + Apo-[carboxylase] <=> AMP + Holo-[carboxylase] (R05145, EC 6.3.4.15). Catalysed by BirA family transcriptional regulator, biotin operon repressor / biotin---[acetyl-CoA-carboxylase] ligase: birA.
(S)-Allantoin <=> (R)(-)-Allantoin (R03925, EC 5.1.99.3). Catalysed by allantoin racemase: CE91St63_20630.
Allantoate <=> (S)-Ureidoglycine. Allantoate + H2O <=> (S)-Ureidoglycine + Ammonia + CO2 (R02423, EC 3.5.3.9). Catalysed by allantoate deiminase: CE91St63_15370, CE91St63_15400.
(S)-Ureidoglycine <=> (S)-Ureidoglycolate. (S)-Ureidoglycine + H2O <=> (S)-Ureidoglycolate + Ammonia (R05554, EC 3.5.3.26). Catalysed by (S)-ureidoglycine aminohydrolase: CE91St63_15300.
(S)-Ureidoglycolate <=> Oxalureate. (S)-Ureidoglycolate + NAD+ <=> Oxalureate + NADH + H+ (R02935, EC 1.1.1.350). Catalysed by ureidoglycolate dehydrogenase (NAD+): allD (CE91St63_15320).
(S)-Ureidoglycolate <=> Oxalureate. (S)-Ureidoglycolate + NADP+ <=> Oxalureate + NADPH + H+ (R02936, EC 1.1.1.154). Catalysed by ureidoglycolate dehydrogenase (NAD+): allD.
Starch <=> Dextrin. Starch <=> Dextrin + Maltose (R02112, EC 3.2.1.133). Catalysed by cyclomaltodextrinase / maltogenic alpha-amylase / neopullulanase: CE91St63_07760.
Cyclomaltodextrin <=> Maltodextrin. Cyclomaltodextrin + H2O <=> Maltodextrin (R03122, EC 3.2.1.54). Catalysed by cyclomaltodextrinase / maltogenic alpha-amylase / neopullulanase: CE91St63_07760.
Maltodextrin <=> Maltose. Maltodextrin + H2O <=> Maltose (R11262, EC 3.2.1.133). Catalysed by cyclomaltodextrinase / maltogenic alpha-amylase / neopullulanase: CE91St63_07760.
Maltose <=> D-Glucose. Maltose + H2O <=> 2 D-Glucose (R00028, EC 3.2.1.20). Catalysed by alpha-glucosidase: CE91St63_01500.
Maltose <=> D-Glucose. Amylose + n D-Glucose <=> n Maltose (R05196, EC 2.4.1.25). Catalysed by 4-alpha-glucanotransferase: CE91St63_03630, CE91St63_24960.
S-Adenosyl-L-homocysteine <=> S-Inosyl-L-homocysteine. S-Adenosyl-L-homocysteine + H2O <=> S-Inosyl-L-homocysteine + Ammonia (R00193, EC 3.5.4.28). Catalysed by 5-methylthioadenosine/S-adenosylhomocysteine deaminase: mtaD.
Tetrahydrobiopterin <=> 7,8-Dihydrobiopterin. Tetrahydrobiopterin + NADP+ <=> 7,8-Dihydrobiopterin + NADPH + H+ (R11765, EC 1.5.1.3). Catalysed by dihydrofolate reductase: folA.
Naringenin <=> Naringenin 7-O-beta-D-glucoside. Naringenin 7-O-beta-D-glucoside + H2O <=> Naringenin + beta-D-Glucose (R13081, EC 3.2.1.21). Catalysed by beta-glucosidase: CE91St63_00660.
N-Acetylneuraminate <=> N-Acetyl-D-mannosamine. N-Acetylneuraminate <=> N-Acetyl-D-mannosamine + Pyruvate (R01811, EC 4.1.3.3). Catalysed by N-acetylneuraminate lyase: CE91St63_07670.
(S)-4-Hydroxymandelonitrile <=> Dhurrin. Dhurrin + H2O <=> (S)-4-Hydroxymandelonitrile + beta-D-Glucose (R10035, EC 3.2.1.21). Catalysed by beta-glucosidase: CE91St63_00660.
Reduced FMN <=> Prenylated FMNH2. Dimethylallyl phosphate + Reduced FMN <=> Prenylated FMNH2 + Orthophosphate (R11225, EC 2.5.1.129). Catalysed by flavin prenyltransferase: CE91St63_05920.
L-Ribulose 5-phosphate <=> L-Ribulose. ATP + L-Ribulose <=> ADP + L-Ribulose 5-phosphate (R02439, EC 2.7.1.16). Catalysed by ribulokinase: CE91St63_30370, CE91St63_30770, CE91St63_30980, CE91St63_33200, CE91St63_33970.
S-(Hydroxymethyl)glutathione <=> S-Formylglutathione. S-(Hydroxymethyl)glutathione + NAD+ <=> S-Formylglutathione + NADH + H+ (R06983, EC 1.1.1.284). Catalysed by S-(hydroxymethyl)glutathione dehydrogenase / alcohol dehydrogenase: CE91St63_02790.
Methylamine <=> N-Methyl-L-glutamate. Methylamine + L-Glutamate <=> Ammonia + N-Methyl-L-glutamate (R01586, EC 2.1.1.21). Catalysed by methylamine---glutamate N-methyltransferase subunit C: CE91St63_15120.
Trimethylamine <=> Betaine. Acetyl phosphate + Trimethylamine + Thioredoxin disulfide + H2O <=> Betaine + Orthophosphate + Thioredoxin (R07228, EC 1.21.4.4). Catalysed by glycine/sarcosine/betaine reductase complex component A: grdA (CE91St63_14060); glycine/sarcosine/betaine reductase complex component C subunit alpha: grdD (CE91St63_14080).
Molybdoenzyme molybdenum cofactor <=> Guanylyl molybdenum cofactor. Molybdoenzyme molybdenum cofactor + GTP <=> Guanylyl molybdenum cofactor + Diphosphate (R11581, EC 2.7.7.77). Catalysed by molybdenum cofactor guanylyltransferase: mobA (CE91St63_05580).
5-Oxoproline <=> L-Glutamate. ATP + 5-Oxoproline + 2 H2O <=> ADP + Orthophosphate + L-Glutamate (R00251, EC 3.5.2.9). Catalysed by 5-oxoprolinase (ATP-hydrolysing) subunit A: ycsF (CE91St63_00900), CE91St63_27060.
Propanoate <=> Propanoyl-CoA. ATP + Propanoate + CoA <=> ADP + Orthophosphate + Propanoyl-CoA (R00920, EC 6.2.1.13). Catalysed by acetate---CoA ligase (ADP-forming) subunit beta: CE91St63_20480.
Propanoate <=> Propanoyl phosphate. ATP + Propanoate <=> ADP + Propanoyl phosphate (R01353, EC 2.7.2.1). Catalysed by acetate kinase: CE91St63_16720.
D-Tagatose 6-phosphate <=> D-Tagatose 1,6-bisphosphate. D-Tagatose 6-phosphate + ATP <=> D-Tagatose 1,6-bisphosphate + ADP (R03236, EC 2.7.1.11, 2.7.1.144). Catalysed by 6-phosphofructokinase 1: pfkA; tagatose 6-phosphate kinase: lacC (CE91St63_30310); ATP-dependent phosphofructokinase / diphosphate-dependent phosphofructokinase: pfkA3, pfp_1, pfp_2.
D-Tagatose 1,6-bisphosphate <=> D-Glyceraldehyde 3-phosphate. D-Tagatose 1,6-bisphosphate <=> Glycerone phosphate + D-Glyceraldehyde 3-phosphate (R01069, EC 4.1.2.40). Catalysed by tagatose 1,6-diphosphate aldolase GatY/KbaY: CE91St63_30340.
D-Tagatose 6-phosphate <=> D-Tagatose 1,6-bisphosphate. CTP + D-Tagatose 6-phosphate <=> CDP + D-Tagatose 1,6-bisphosphate (R03237, EC 2.7.1.11). Catalysed by 6-phosphofructokinase 1: pfkA.
D-Tagatose 6-phosphate <=> D-Tagatose 1,6-bisphosphate. UTP + D-Tagatose 6-phosphate <=> UDP + D-Tagatose 1,6-bisphosphate (R03238, EC 2.7.1.11). Catalysed by 6-phosphofructokinase 1: pfkA.
D-Tagatose 6-phosphate <=> D-Tagatose 1,6-bisphosphate. ITP + D-Tagatose 6-phosphate <=> IDP + D-Tagatose 1,6-bisphosphate (R03239, EC 2.7.1.11). Catalysed by 6-phosphofructokinase 1: pfkA.
Glycerone <=> Glycerone phosphate. Phosphoenolpyruvate + Glycerone <=> Pyruvate + Glycerone phosphate (R01012, EC 2.7.1.121). Catalysed by phosphoenolpyruvate---glycerone phosphotransferase subunit DhaK: CE91St63_00220, CE91St63_19860, CE91St63_28400, CE91St63_29840, CE91St63_31030, CE91St63_31870, CE91St63_33270; phosphoenolpyruvate---glycerone phosphotransferase subunit DhaL: CE91St63_00230, dhaK2 (CE91St63_19850), CE91St63_28390, CE91St63_29830, CE91St63_31020, CE91St63_31860, CE91St63_33260.
Glycerone <=> Glycerol. Glycerol + NAD+ <=> Glycerone + NADH + H+ (R01034, EC 1.1.1.6). Catalysed by glycerol dehydrogenase: CE91St63_25460; glycerol dehydrogenase: CE91St63_31600.
4-Aminobutyraldehyde <=> 4-Aminobutanoate. 4-Aminobutyraldehyde + NADP+ + H2O <=> 4-Aminobutanoate + NADPH + H+ (R01986, EC 1.2.1.3). Catalysed by aldehyde dehydrogenase (NAD+): CE91St63_26390.
4-Aminobutyraldehyde <=> 4-Aminobutanoate. 4-Aminobutyraldehyde + NAD+ + H2O <=> 4-Aminobutanoate + NADH + H+ (R02549, EC 1.2.1.3). Catalysed by aldehyde dehydrogenase (NAD+): CE91St63_26390.
3,4-Dihydroxymandelaldehyde <=> 3,4-Dihydroxyphenylethyleneglycol. 3,4-Dihydroxyphenylethyleneglycol + NAD+ <=> 3,4-Dihydroxymandelaldehyde + NADH + H+ (R04880, EC 1.1.1.1). Catalysed by alcohol dehydrogenase: CE91St63_02050; S-(hydroxymethyl)glutathione dehydrogenase / alcohol dehydrogenase: CE91St63_02790; acetaldehyde dehydrogenase / alcohol dehydrogenase: adhE1.
Creatinine <=> Creatine. Creatinine + H2O <=> Creatine (R01884, EC 3.5.2.10). Catalysed by creatinine amidohydrolase: CE91St63_33030, CE91St63_35230.
N-Methylhydantoin <=> N-Carbamoylsarcosine. ATP + N-Methylhydantoin + 2 H2O <=> ADP + Orthophosphate + N-Carbamoylsarcosine (R03187, EC 3.5.2.14). Catalysed by N-methylhydantoinase A: CE91St63_10900; N-methylhydantoinase B: CE91St63_10910.
N-Carbamoylsarcosine <=> Sarcosine. N-Carbamoylsarcosine + H2O <=> Sarcosine + CO2 + Ammonia (R01563, EC 3.5.1.59). Catalysed by N-carbamoylsarcosine amidase: CE91St63_06280.
